peptidoglycan maturation (meso-diaminopimelate containing) in an organism or community that the file does not name
Subsystem of MGYG000309618.gff (ParkinsonLab/ChickenGIT_modeling), a genome-scale metabolic model of an organism or community that the file does not name. It holds 5 reactions and 2 genes.

reaction | equation | compartment | EC | gene rule | PMID
rxn08892_c0: murein D,D-carboxypeptidase (murein5p5p) (periplasm) | H2O + two linked disacharide pentapeptide murein units (uncrosslinked, middle of chain) <=> D-Alanine + two linked disacharide pentapeptide and tetrapeptide murein units (uncrosslinked, middle of chain) | cytosol | 3.4.16.4 | MGYG000309618_10_12049_13596 or MGYG000309618_25_8926_10779 | -
rxn08890_c0: murein D,D-carboxypeptidase (murein5px4p) (periplasm) | D-Alanine + two disacharide linked murein units, tetrapeptide corsslinked tetrapeptide (A2pm->D-ala) (middle of chain) => H2O + two disacharide linked murein units, pentapeptide crosslinked tetrapeptide (A2pm->D-ala) (middle of chain) | cytosol | 3.4.16.4 | MGYG000309618_10_12049_13596 or MGYG000309618_25_8926_10779 | -
rxn08891_c0: murein D,D-carboxypeptidase (murein5px4px4p) (periplasm) | D-Alanine + three disacharide linked murein units (tetrapeptide crosslinked tetrapeptide (A2pm->D-ala) & tetrapeptide corsslinked tetrapeptide (A2pm->D-ala)) (middle of chain) => H2O + three disacharide linked murein units (pentapeptide crosslinked tetrapeptide (A2pm->D-ala) tetrapeptide corsslinked tetrapeptide (A2pm->D-ala)) (middle of chain) | cytosol | 3.4.16.4 | MGYG000309618_10_12049_13596 or MGYG000309618_25_8926_10779 | -
rxn08893_c0: murein D,D-carboxypeptidase (murein5p4p) (periplasm) | H2O + two linked disacharide pentapeptide and tetrapeptide murein units (uncrosslinked, middle of chain) <=> D-Alanine + two linked disacharide tetrapeptide murein units (uncrosslinked, middle of chain) | cytosol | 3.4.16.4 | MGYG000309618_10_12049_13596 or MGYG000309618_25_8926_10779 | -
rxn08894_c0: murein D,D-carboxypeptidase (murein5p3p) (periplasm) | H2O + two linked disacharide pentapeptide and tripeptide murein units (uncrosslinked, middle of chain) <=> D-Alanine + two linked disacharide tetrapeptide and tripeptide murein units (uncrosslinked, middle of chain) | cytosol | 3.4.16.4 | MGYG000309618_10_12049_13596 or MGYG000309618_25_8926_10779 | -